Pentose and glucuronate interconversions in Escherichia coli O104 H4 str 11 4404
Subsystem of AGORA2 Escherichia coli O104 H4 str 11 4404, a genome-scale metabolic model of Escherichia coli O104 H4 str 11 4404, version 2.01. It holds 33 reactions and 48 genes.

reaction | equation | compartment | EC | gene rule | PMID
2DDPENGAL: 2-dehydro-3-deoxy-D-pentonate aldolase | 2-Dehydro-3-deoxy-L-pentonate ⇌ glycolaldehyde + Pyruvate | cytosol | - | WP_001198701.1 | -
DHDOFGA: 2-Dehydro-3-deoxy-D-fuconate glycolaldehyde | 2-Dehydro-3-deoxy-D-fuconate ⇌ (R)-lactaldehyde + Pyruvate | cytosol | - | WP_001198701.1 | -
LCARR: lacaldehyde reductase (R-propane-1,2-diol forming) | H+ + (R)-lactaldehyde + NADH ⇌ (R)-propane-1,2-diol + NAD+ | cytosol | 1.1.1.77 | EUHG_RS18450 or WP_000013588.1 | -
LCARRy: Lacaldehyde reductase (R-propane-1,2-diol forming), NADPH | H+ + (R)-lactaldehyde + NADPH ⇌ (R)-propane-1,2-diol + NADP+ | cytosol | 1.1.1.21 | WP_001058807.1 | -
A5PISO: arabinose-5-phosphate isomerase | D-ribulose 5-phosphate(2-) ⇌ D-Arabinose 5-phosphate | cytosol | 5.3.1.13 | EUHG_RS16045 or EUHG_RS18225 | -
ARABDPT: ATP:D-arabinose 5-phosphotransferase | D-Arabinose + ATP ⇌ ADP + D-Arabinose 5-phosphate + H+ | cytosol | - | EUHG_RS13270 | -
ABTLOR: L-Arabitol:NAD+ 1-oxidoreductase | L-arabinitol + NAD+ ⇌ L-arabinose + H+ + NADH | cytosol | - | WP_001058807.1 | -
ABTOXy: L-arabinitol:NADP oxidoreductase | L-arabinitol + NADP+ ⇌ L-arabinose + H+ + NADPH | cytosol | 1.1.1.21 | WP_001058807.1 | -
ARAI: L-arabinose isomerase | L-arabinose ⇌ L-Ribulose | cytosol | 5.3.1.4 | (WP_000151732.1 or EUHG_RS09250) or (WP_001170701.1 or EUHG_RS24915 or EUHG_RS22045) | -
ALTRH: altronate hydrolase | D-Altronate → 2-Dehydro-3-deoxy-D-gluconate + H2O | cytosol | 4.2.1.7 | EUHG_RS16580 or WP_001199376.1 | -
DDGLK: 2-dehydro-3-deoxygluconokinase | 2-Dehydro-3-deoxy-D-gluconate + ATP → 2-Dehydro-3-deoxy-D-gluconate 6-phosphate + ADP + H+ | cytosol | 2.7.1.178, 2.7.1.45 | EUHG_RS14370 | -
DGC3D2: 2-deoxy-D-gluconate 3-dehydrogenase | 2-Dehydro-3-deoxy-D-gluconate + NAD+ ⇌ 2,5-Diketo-3-deoxy-D-gluconate + H+ + NADH | cytosol | - | EUHG_RS18230 or WP_000603508.1 | -
DOGDH: 2-deoxy-D-gluconate 3-dehydrogenase | 2-Deoxy-D-gluconate + NAD+ ⇌ 3-Dehydro-2-deoxy-D-gluconate + H+ + NADH | cytosol | - | WP_000603508.1 or EUHG_RS18230 | -
DRIBI: D ribose aldose ketose isomerase | D-ribose ⇌ D-ribulose | cytosol | - | EUHG_RS02270 | -
GLACOR: L-Galactono-1,4-lactone:oxygen 3-oxidoreductase | L-Galactono-1,4-lactone + O2 ⇌ L-ascorbate + Hydrogen peroxide + H+ | cytosol | - | WP_000853969.1 | -
GLCNOR: D-Gluconate:NAD+ 5-oxidoreductase | D-gluconate + NAD+ ⇌ 5-Dehydro-D-gluconate + H+ + NADH | cytosol | - | WP_000998695.1 | -
GLHAH: D-Galactono-1,4-lactone hydroxyacylhydrolase | gamma-D-Galactonolactone + H2O ⇌ D-Galactonate + H+ | cytosol | - | WP_000635545.1 | -
GLRNTPT: ATP:D-galacturonate 1-phosphotransferase | ATP + D-Galacturonate ⇌ ADP + D-Galacturonate 1-phosphate | cytosol | - | WP_001295424.1 | -
GUI1: glucuronate isomerase (D-glucuronate) | D-glucuronate ⇌ D-Fructuronate | cytosol | 5.3.1.12 | EUHG_RS16575 or WP_000187447.1 | -
MANAO: Mannonate oxidoreductase | D-Mannonate + NAD+ ⇌ D-Fructuronate + H+ + NADH | cytosol | 1.1.1.57 | (WP_000848202.1 or EUHG_RS09915 or WP_000527751.1 or EUHG_RS01005) or WP_000208220.1 | -
GUI2: glucuronate isomerase (D-galacturonate) | D-Galacturonate ⇌ D-Tagaturonate | cytosol | 5.3.1.12 | EUHG_RS16575 or WP_000187447.1 | -
TAGURr: tagaturonate reductase | D-Altronate + NAD+ ⇌ H+ + NADH + D-Tagaturonate | cytosol | 1.1.1.58 | EUHG_RS01150 or WP_000854624.1 | -
KG6PDC: 3-keto-L-gulonate 6-phosphate decarboxylase | 3-keto-L-gulonate-6-phosphate + H+ → CO2 + L-Xylulose 5-phosphate | cytosol | 4.1.1.85 | EUHG_RS10550 | -
RB5PE: L-ribulose-5-phosphate 3-epimerase | L-Ribulose 5-phosphate ⇌ L-Xylulose 5-phosphate | cytosol | 5.1.3.22, 5.-.-.- | 1068614.3.2099_38.peg | -
MNNH: D-mannonate hydrolyase | D-Mannonate → 2-Dehydro-3-deoxy-D-gluconate + H2O | cytosol | 4.2.1.8 | EUHG_RS09920 or WP_000438591.1 | -
PRKIN: ATP:D-ribulose-5-phosphate 1-phosphotransferase | ATP + D-ribulose 5-phosphate(2-) ⇌ ADP + H+ + D-Ribulose 1,5-bisphosphate | cytosol | 2.7.1.19 | WP_001274680.1 or EUHG_RS09585 | -
RBP4E: L-ribulose-phosphate 4-epimerase | L-Ribulose 5-phosphate ⇌ D-xylulose 5-phosphate(2-) | cytosol | 5.1.3.4 | WP_000888666.1 or EUHG_RS09255 | -
RMK2: Rhamnulokinase | ATP + L-xylulose ⇌ ADP + H+ + L-Xylulose 1-phosphate | cytosol | 2.7.1.5 | WP_000144117.1 or EUHG_RS12185 | -
UDPG46HL: UDP-glucose 4,6-hydro-lyase (UDP-4-dehydro-6-deoxy-D-glucose-forming) | UDPglucose ⇌ H2O + UDP-4-dehydro-6-deoxy-D-glucose | cytosol | - | EUHG_RS09920 or WP_000438591.1 | -
UDPGDr: UDPglucoseNAD+ oxidoreductase | H2O + 2 NAD+ + UDPglucose ⇌ 3 H+ + 2 NADH + UDP-D-glucuronate | cytosol | 1.1.1.22 | EUHG_RS22140 or WP_000704855.1 | -
XYLI1: xylose isomerase | aldehydo-D-xylose ⇌ D-xylulose | cytosol | 5.3.1.5 | (EUHG_RS14155 or WP_001149592.1) or (WP_000789986.1 or EUHG_RS11560) | -
3DGUR: 3-Dehydro-L-gulonate:NAD+ 2-oxidoreductase | 3-dehydro-L-gulonate + NADP+ ⇌ (4R,5S)-4,5,6-trihydroxy-2,3-dioxohexanoate + H+ + NADPH | cytosol | 1.1.1.130 | EUHG_RS14110 or EUHG_RS14110 | -
DOGULNR: 2,3 dioxo-L-gulonate reductase | (4R,5S)-4,5,6-trihydroxy-2,3-dioxohexanoate + H+ + NADH → 3-dehydro-L-gulonate + NAD+ | cytosol | 1.1.1.- | EUHG_RS14110 or EUHG_RS14110 | -